A KEGG organism pathway
Organism: Gordonia sp. YC-JH1 (Prokaryotes > Bacteria > Actinomycetota > Gordonia)
Derived from the reference map by orthology, which does not show that the pathway is active here.

[Reactions]
- OPC8-CoA => trans-2-Enoyl-OPC8-CoA. OPC8-CoA + FAD <=> trans-2-Enoyl-OPC8-CoA + FADH2 (R07888, EC 1.3.3.6). Catalysed by acyl-CoA oxidase: CXX93_13250.
- 3-Oxo-OPC8-CoA => OPC6-CoA. OPC6-CoA + Acetyl-CoA <=> CoA + 3-Oxo-OPC8-CoA (R07891, EC 2.3.1.16). Catalysed by acetyl-CoA acyltransferase: CXX93_00540, CXX93_14790.
- OPC6-CoA => trans-2-Enoyl-OPC6-CoA. OPC6-CoA + FAD <=> trans-2-Enoyl-OPC6-CoA + FADH2 (R07892, EC 1.3.3.6). Catalysed by acyl-CoA oxidase: CXX93_13250.
- 3-Oxo-OPC6-CoA => OPC4-CoA. OPC4-CoA + Acetyl-CoA <=> CoA + 3-Oxo-OPC6-CoA (R07895, EC 2.3.1.16). Catalysed by acetyl-CoA acyltransferase: CXX93_00540, CXX93_14790.
- OPC4-CoA => trans-2-Enoyl-OPC4-CoA. OPC4-CoA + FAD <=> trans-2-Enoyl-OPC4-CoA + FADH2 (R07896, EC 1.3.3.6). Catalysed by acyl-CoA oxidase: CXX93_13250.
- 3-Oxo-OPC4-CoA => (+)-7-Isojasmonic acid CoA. (+)-7-Isojasmonic acid CoA + Acetyl-CoA <=> CoA + 3-Oxo-OPC4-CoA (R07899, EC 2.3.1.16). Catalysed by acetyl-CoA acyltransferase: CXX93_00540, CXX93_14790.

The pathway described above: alpha-Linolenic acid metabolism - Gordonia sp. YC-JH1
KEGG pathway goc00592
Class: Metabolism > Lipid metabolism
